modelPP_PHO (edkerk/pcSecYeastSpecies): Reactions with no subsystem (part 76 of 129)
Organism: Komagataella phaffii GS115
18092 reactions and 849 genes.

13375. PAS_chr3_0467_Post_translation_PSTA_sec_RAC_complex
   PAS_chr3_0467_peptide => PAS_chr3_0467_translocate_1  (cytoplasm)

13376. PAS_chr3_0467_Post_translation_PSTA_sec_Ssa1_Ydj1_Snl1_complex
   H2O + ATP + PAS_chr3_0467_translocate_1 => H+ + Phosphate + ADP + PAS_chr3_0467_translocate_2  (cytoplasm)

13377. PAS_chr3_0467_Post_translation_PSTA_sec_SEC61SEC63C_complex
   PAS_chr3_0467_translocate_2 => PAS_chr3_0467_translocate_3  (cytoplasm)

13378. PAS_chr3_0471 folding into c (PAS_chr3_0471_folding_c)
   PAS_chr3_0471_peptide => PAS_chr3_0471_folding  (cytoplasm)

13379. PAS_chr3_0471 Misfolding (PAS_chr3_0471_misfold_c)
   PAS_chr3_0471_folding => PAS_chr3_0471_misfolding  (cytoplasm)

13380. PAS_chr3_0471 Misfolding (PAS_chr3_0471_degradation_misfolding_c)
   PAS_chr3_0471_misfolding => PAS_chr3_0471_subunit  (cytoplasm)

13381. r_PAS_chr3_0471_subunit_degradation
   462 H2O + 462 ATP + PAS_chr3_0471_subunit => 462 H+ + 462 Phosphate + 11 L-Glutamine + 29 L-Glutamate + 462 ADP + 6 L-Methionine + 27 L-Serine + 24 L-Alanine + 20 L-Aspartate + 30 Glycine + 11 L-Asparagine + 19 L-Arginine + 2 L-Tryptophan + 12 L-Phenylalanine + 23 L-Lysine + 4 L-Tyrosine + 11 L-Threonine + 10 L-Cysteine + 33 L-Leucine + 5 L-Histidine + 33 L-Valine + 20 L-Proline + 27 L-Isoleucine  (cytoplasm)

13382. PAS_chr3_0489_Post_translation_PSTA_sec_RAC_complex
   PAS_chr3_0489_peptide => PAS_chr3_0489_translocate_1  (cytoplasm)

13383. PAS_chr3_0489_Post_translation_PSTA_sec_Ssa1_Ydj1_Snl1_complex
   H2O + ATP + PAS_chr3_0489_translocate_1 => H+ + Phosphate + ADP + PAS_chr3_0489_translocate_2  (cytoplasm)

13384. PAS_chr3_0489_Post_translation_PSTA_sec_SEC61SEC63C_complex
   PAS_chr3_0489_translocate_2 => PAS_chr3_0489_translocate_3  (cytoplasm)

13385. PAS_chr3_0506 folding into c (PAS_chr3_0506_folding_c)
   PAS_chr3_0506_peptide => PAS_chr3_0506_folding  (cytoplasm)

13386. PAS_chr3_0506 Misfolding (PAS_chr3_0506_misfold_c)
   PAS_chr3_0506_folding => PAS_chr3_0506_misfolding  (cytoplasm)

13387. PAS_chr3_0506 Misfolding (PAS_chr3_0506_degradation_misfolding_c)
   PAS_chr3_0506_misfolding => PAS_chr3_0506_subunit  (cytoplasm)

13388. r_PAS_chr3_0506_subunit_degradation
   2008 H2O + 2008 ATP + PAS_chr3_0506_subunit => 2008 H+ + 2008 Phosphate + 37 L-Glutamine + 93 L-Glutamate + 2008 ADP + 30 L-Methionine + 119 L-Serine + 107 L-Alanine + 92 L-Aspartate + 114 Glycine + 67 L-Asparagine + 61 L-Arginine + 13 L-Tryptophan + 62 L-Phenylalanine + 111 L-Lysine + 44 L-Tyrosine + 100 L-Threonine + 17 L-Cysteine + 146 L-Leucine + 39 L-Histidine + 123 L-Valine + 61 L-Proline + 110 L-Isoleucine  (cytoplasm)

13389. PAS_chr3_0507_Post_translation_PSTA_sec_RAC_complex
   PAS_chr3_0507_peptide => PAS_chr3_0507_translocate_1  (cytoplasm)

13390. PAS_chr3_0507_Post_translation_PSTA_sec_Ssa1_Ydj1_Snl1_complex
   H2O + ATP + PAS_chr3_0507_translocate_1 => H+ + Phosphate + ADP + PAS_chr3_0507_translocate_2  (cytoplasm)

13391. PAS_chr3_0507_Post_translation_PSTA_sec_SEC61SEC63C_complex
   PAS_chr3_0507_translocate_2 => PAS_chr3_0507_translocate_3  (cytoplasm)

13392. PAS_chr3_0507_ERNG_NG_OSTC_complex ER N-glycosylation (PAS_chr3_0507_ERNG_NG_sec_OSTC_complex)
   (Glc)3(GlcNAc)2(Man)9(PP-Dol)1 + PAS_chr3_0507 => Dolichyl phosphate + PAS_chr3_0507_G3M9  (endoplasmic reticulum)

13393. PAS_chr3_0507_ERNG_FLI_NG_Cwh41p_complex ER Glycan trimming I (PAS_chr3_0507_ERNG_FLI_NG_sec_Cwh41p_complex)
   H2O + PAS_chr3_0507_G3M9 => D-Glucose + PAS_chr3_0507_G2M9  (endoplasmic reticulum)

13394. PAS_chr3_0507_ERNG_FLII_NG_Rot2p_complex ER Glycan trimming II (PAS_chr3_0507_ERNG_FLII_NG_sec_Rot2p_complex)
   H2O + PAS_chr3_0507_G2M9 => D-Glucose + PAS_chr3_0507_G1M9  (endoplasmic reticulum)

13395. PAS_chr3_0507_ERNG_FLIII_NG_Rot2p_complex ER Glycan trimming III (PAS_chr3_0507_ERNG_FLIII_NG_sec_Rot2p_complex)
   H2O + PAS_chr3_0507_G1M9 => D-Glucose + PAS_chr3_0507_M9  (endoplasmic reticulum)

13396. PAS_chr3_0507_ERNG_FLIV_NG_Mns1p_complex ER demanosylation I (PAS_chr3_0507_ERNG_FLIV_NG_sec_Mns1p_complex)
   H2O + PAS_chr3_0507_M9 => D-Mannose + PAS_chr3_0507_M8  (endoplasmic reticulum)

13397. PAS_chr3_0507_M8_s_COPII_normal_ERGL1A_sec_Sec12p_Sar1p_Sec23p_Sec24p_Erv29p_Bet1p_Bos1p_complex Pre budding complex forming for soluble proteins (PAS_chr3_0507_COPII_normal_ERGL1A_sec_Sec12p_Sar1p_Sec23p_Sec24p_Erv29p_Bet1p_Bos1p_complex)
   H2O + GTP + PAS_chr3_0507_M8 => Phosphate + H+ + GDP + PAS_chr3_0507_M8_COP_coated  (endoplasmic reticulum)

13398. PAS_chr3_0507_M8_s_COPII_normal_ERGL1A_sec_Sec12p_Sar1p_Shl23p_Lst1p_Erv29p_Bet1p_Bos1p_complex Pre budding complex forming for soluble proteins (PAS_chr3_0507_COPII_normal_ERGL1A_sec_Sec12p_Sar1p_Shl23p_Lst1p_Erv29p_Bet1p_Bos1p_complex)
   H2O + GTP + PAS_chr3_0507_M8 => Phosphate + H+ + GDP + PAS_chr3_0507_M8_COP_coated  (endoplasmic reticulum)

13399. PAS chr3 0507 M9 ERAD misfold sec Kar2p complex (PAS_chr3_0507_misfold_ERAD_sec_Kar2p_complex)
   13 ATP + 13 H2O + PAS_chr3_0507_M9 => 13 ADP + 13 Phosphate + 13 H+ + PAS_chr3_0507_M9_misf  (endoplasmic reticulum)

13400. PAS chr3 0507 M9 ERAD2B (PAS_chr3_0507_ERAD2B)
   PAS_chr3_0507_M9_misf => PAS_chr3_0507_M9_misf_G1  (endoplasmic reticulum)

13401. PAS_chr3_0507_M9_ER demanosylation_s_ERAD3A_sec_Mns1p_complex (PAS_chr3_0507_ERAD3A_sec_Mns1p_complex)
   H2O + PAS_chr3_0507_M9_misf_G1 => D-Mannose + PAS_chr3_0507_M9_misf_G2  (endoplasmic reticulum)

13402. PAS_chr3_0507_M9_ERNG_FL_NG_Htm1p_Pdi1P complex ER demanosylation (PAS_chr3_0507_ERAD4A_sec_Mnl1p_Pdi1p_complex)
   H2O + PAS_chr3_0507_M9_misf_G2 => D-Mannose + PAS_chr3_0507_M9_misf_G3  (endoplasmic reticulum)

13403. PAS chr3 0507 M9 GPImisfoldII (PAS_chr3_0507_ERAD5B)
   PAS_chr3_0507_M9_misf_G3 => PAS_chr3_0507_M9_misf_G4  (endoplasmic reticulum)

13404. PAS_chr3_0507_M9_Survaliancecplx formation of misfoled protein_Yos9p_Hrd3p_Hrd1p_Usa1p_Der1p (PAS_chr3_0507_ERADL_sec_Ubc6p_Ubc7p_Yos9p_Hrd1p_Hrd3p_Der1p_Usa1p_complex)
   PAS_chr3_0507_M9_misf_G4 => PAS_chr3_0507_M9_misf_G5  (endoplasmic reticulum)

13405. PAS chr3 0507 M9 cycle accumulation (PAS_chr3_0507_cycle_accumulation)
   PAS_chr3_0507_M9_misf => PAS_chr3_0507_M9_misf2  (endoplasmic reticulum)

13406. PAS chr3 0507 M9 cycle accumulation sec acc kar2p complex (PAS_chr3_0507_cycle_accumulation_sec_acc_Kar2p_complex)
   130 ATP + 130 H2O + PAS_chr3_0507_M9_misf2 => 130 ADP + 130 Phosphate + 130 H+ + PAS_chr3_0507_M9_misfolding_acc  (endoplasmic reticulum)

13407. PAS_chr3_0510 folding into c (PAS_chr3_0510_folding_c)
   PAS_chr3_0510_peptide => PAS_chr3_0510_folding  (cytoplasm)

13408. PAS_chr3_0510 Misfolding (PAS_chr3_0510_misfold_c)
   PAS_chr3_0510_folding => PAS_chr3_0510_misfolding  (cytoplasm)

13409. PAS_chr3_0510 Misfolding (PAS_chr3_0510_degradation_misfolding_c)
   PAS_chr3_0510_misfolding => PAS_chr3_0510_subunit  (cytoplasm)

13410. r_PAS_chr3_0510_subunit_degradation
   725 H2O + 725 ATP + PAS_chr3_0510_subunit => 725 H+ + 725 Phosphate + 30 L-Glutamine + 60 L-Glutamate + 725 ADP + 9 L-Methionine + 53 L-Serine + 26 L-Alanine + 40 L-Aspartate + 19 Glycine + 31 L-Asparagine + 34 L-Arginine + L-Tryptophan + 14 L-Phenylalanine + 56 L-Lysine + 20 L-Tyrosine + 31 L-Threonine + 3 L-Cysteine + 51 L-Leucine + 14 L-Histidine + 14 L-Valine + 20 L-Proline + 33 L-Isoleucine  (cytoplasm)

13411. PAS_chr3_0511_Post_translation_PSTA_sec_RAC_complex
   PAS_chr3_0511_peptide => PAS_chr3_0511_translocate_1  (cytoplasm)

13412. PAS_chr3_0511_Post_translation_PSTA_sec_Ssa1_Ydj1_Snl1_complex
   H2O + ATP + PAS_chr3_0511_translocate_1 => H+ + Phosphate + ADP + PAS_chr3_0511_translocate_2  (cytoplasm)

13413. PAS_chr3_0511_Post_translation_PSTA_sec_SEC61SEC63C_complex
   PAS_chr3_0511_translocate_2 => PAS_chr3_0511_translocate_3  (cytoplasm)

13414. PAS_chr3_0511_ERNG_NG_OSTC_complex ER N-glycosylation (PAS_chr3_0511_ERNG_NG_sec_OSTC_complex)
   (Glc)3(GlcNAc)2(Man)9(PP-Dol)1 + PAS_chr3_0511 => Dolichyl phosphate + PAS_chr3_0511_G3M9  (endoplasmic reticulum)

13415. PAS_chr3_0511_ERNG_FLI_NG_Cwh41p_complex ER Glycan trimming I (PAS_chr3_0511_ERNG_FLI_NG_sec_Cwh41p_complex)
   H2O + PAS_chr3_0511_G3M9 => D-Glucose + PAS_chr3_0511_G2M9  (endoplasmic reticulum)

13416. PAS_chr3_0511_ERNG_FLII_NG_Rot2p_complex ER Glycan trimming II (PAS_chr3_0511_ERNG_FLII_NG_sec_Rot2p_complex)
   H2O + PAS_chr3_0511_G2M9 => D-Glucose + PAS_chr3_0511_G1M9  (endoplasmic reticulum)

13417. PAS_chr3_0511_ERNG_FLIII_NG_Rot2p_complex ER Glycan trimming III (PAS_chr3_0511_ERNG_FLIII_NG_sec_Rot2p_complex)
   H2O + PAS_chr3_0511_G1M9 => D-Glucose + PAS_chr3_0511_M9  (endoplasmic reticulum)

13418. PAS_chr3_0511_ERNG_FLIV_NG_Mns1p_complex ER demanosylation I (PAS_chr3_0511_ERNG_FLIV_NG_sec_Mns1p_complex)
   H2O + PAS_chr3_0511_M9 => D-Mannose + PAS_chr3_0511_M8  (endoplasmic reticulum)

13419. PAS_chr3_0511_M8_COPII_TransM_ERGL1B_sec_Sec12p_Sar1p_Sec23p_Sec24p_Bet1p_Bos1p_complex Pre budding complex forming for soluble proteins (PAS_chr3_0511_COPII_TransM_ERGL1B_sec_Sec12p_Sar1p_Sec23p_Sec24p_Bet1p_Bos1p_complex)
   H2O + GTP + PAS_chr3_0511_M8 => Phosphate + H+ + GDP + PAS_chr3_0511_M8_COP_coated  (endoplasmic reticulum)

13420. PAS_chr3_0511_M8_COPII_TransM_ERGL1B_sec_Sec12p_Sar1p_Shl23p_Lst1p_Bet1p_Bos1p_complex Pre budding complex forming for soluble proteins (PAS_chr3_0511_COPII_TransM_ERGL1B_sec_Sec12p_Sar1p_Shl23p_Lst1p_Bet1p_Bos1p_complex)
   H2O + GTP + PAS_chr3_0511_M8 => Phosphate + H+ + GDP + PAS_chr3_0511_M8_COP_coated  (endoplasmic reticulum)

13421. PAS chr3 0511 M9 ERAD misfold sec Kar2p complex (PAS_chr3_0511_misfold_ERAD_sec_Kar2p_complex)
   14 ATP + 14 H2O + PAS_chr3_0511_M9 => 14 ADP + 14 Phosphate + 14 H+ + PAS_chr3_0511_M9_misf  (endoplasmic reticulum)

13422. PAS chr3 0511 M9 ERAD2B (PAS_chr3_0511_ERAD2B)
   PAS_chr3_0511_M9_misf => PAS_chr3_0511_M9_misf_G1  (endoplasmic reticulum)

13423. PAS_chr3_0511_M9_ER demanosylation_s_ERAD3A_sec_Mns1p_complex (PAS_chr3_0511_ERAD3A_sec_Mns1p_complex)
   H2O + PAS_chr3_0511_M9_misf_G1 => D-Mannose + PAS_chr3_0511_M9_misf_G2  (endoplasmic reticulum)

13424. PAS_chr3_0511_M9_ERNG_FL_NG_Htm1p_Pdi1P complex ER demanosylation (PAS_chr3_0511_ERAD4A_sec_Mnl1p_Pdi1p_complex)
   H2O + PAS_chr3_0511_M9_misf_G2 => D-Mannose + PAS_chr3_0511_M9_misf_G3  (endoplasmic reticulum)

13425. PAS chr3 0511 M9 GPImisfoldII (PAS_chr3_0511_ERAD5B)
   PAS_chr3_0511_M9_misf_G3 => PAS_chr3_0511_M9_misf_G4  (endoplasmic reticulum)

13426. PAS_chr3_0511_M9_Survaliancecplx formation of misfoled protein_Yos9p_Hrd3p_Hrd1p_Usa1p_Der1p (PAS_chr3_0511_ERADL_sec_Ubc6p_Ubc7p_Yos9p_Hrd1p_Hrd3p_Der1p_Usa1p_complex)
   PAS_chr3_0511_M9_misf_G4 => PAS_chr3_0511_M9_misf_G5  (endoplasmic reticulum)

13427. PAS chr3 0511 M9 cycle accumulation (PAS_chr3_0511_cycle_accumulation)
   PAS_chr3_0511_M9_misf => PAS_chr3_0511_M9_misf2  (endoplasmic reticulum)

13428. PAS chr3 0511 M9 cycle accumulation sec acc kar2p complex (PAS_chr3_0511_cycle_accumulation_sec_acc_Kar2p_complex)
   140 ATP + 140 H2O + PAS_chr3_0511_M9_misf2 => 140 ADP + 140 Phosphate + 140 H+ + PAS_chr3_0511_M9_misfolding_acc  (endoplasmic reticulum)

13429. PAS_chr3_0512 folding into c (PAS_chr3_0512_folding_c)
   PAS_chr3_0512_peptide => PAS_chr3_0512_folding  (cytoplasm)

13430. PAS_chr3_0512 Misfolding (PAS_chr3_0512_misfold_c)
   PAS_chr3_0512_folding => PAS_chr3_0512_misfolding  (cytoplasm)

13431. PAS_chr3_0512 Misfolding (PAS_chr3_0512_degradation_misfolding_c)
   PAS_chr3_0512_misfolding => PAS_chr3_0512_subunit  (cytoplasm)

13432. r_PAS_chr3_0512_subunit_degradation
   1007 H2O + 1007 ATP + PAS_chr3_0512_subunit => 1007 H+ + 1007 Phosphate + 19 L-Glutamine + 67 L-Glutamate + 1007 ADP + 13 L-Methionine + 85 L-Serine + 32 L-Alanine + 86 L-Aspartate + 40 Glycine + 37 L-Asparagine + 28 L-Arginine + 4 L-Tryptophan + 29 L-Phenylalanine + 52 L-Lysine + 28 L-Tyrosine + 43 L-Threonine + 3 L-Cysteine + 73 L-Leucine + 12 L-Histidine + 40 L-Valine + 44 L-Proline + 41 L-Isoleucine  (cytoplasm)

13433. PAS_chr3_0528 folding into c (PAS_chr3_0528_folding_c)
   PAS_chr3_0528_peptide => PAS_chr3_0528_folding  (cytoplasm)

13434. PAS_chr3_0528 Misfolding (PAS_chr3_0528_misfold_c)
   PAS_chr3_0528_folding => PAS_chr3_0528_misfolding  (cytoplasm)

13435. PAS_chr3_0528 Misfolding (PAS_chr3_0528_degradation_misfolding_c)
   PAS_chr3_0528_misfolding => PAS_chr3_0528_subunit  (cytoplasm)

13436. r_PAS_chr3_0528_subunit_degradation
   577 H2O + 577 ATP + PAS_chr3_0528_subunit => 577 H+ + 577 Phosphate + 13 L-Glutamine + 32 L-Glutamate + 577 ADP + 8 L-Methionine + 31 L-Serine + 40 L-Alanine + 25 L-Aspartate + 29 Glycine + 16 L-Asparagine + 11 L-Arginine + 6 L-Tryptophan + 16 L-Phenylalanine + 34 L-Lysine + 16 L-Tyrosine + 27 L-Threonine + 6 L-Cysteine + 46 L-Leucine + 5 L-Histidine + 34 L-Valine + 22 L-Proline + 28 L-Isoleucine  (cytoplasm)

13437. PAS_chr3_0535_Post_translation_PSTA_sec_RAC_complex
   PAS_chr3_0535_peptide => PAS_chr3_0535_translocate_1  (cytoplasm)

13438. PAS_chr3_0535_Post_translation_PSTA_sec_Ssa1_Ydj1_Snl1_complex
   H2O + ATP + PAS_chr3_0535_translocate_1 => H+ + Phosphate + ADP + PAS_chr3_0535_translocate_2  (cytoplasm)

13439. PAS_chr3_0535_Post_translation_PSTA_sec_SEC61SEC63C_complex
   PAS_chr3_0535_translocate_2 => PAS_chr3_0535_translocate_3  (cytoplasm)

13440. PAS_chr3_0535_ERNG_NG_OSTC_complex ER N-glycosylation (PAS_chr3_0535_ERNG_NG_sec_OSTC_complex)
   (Glc)3(GlcNAc)2(Man)9(PP-Dol)1 + PAS_chr3_0535 => Dolichyl phosphate + PAS_chr3_0535_G3M9  (endoplasmic reticulum)

13441. PAS_chr3_0535_ERNG_FLI_NG_Cwh41p_complex ER Glycan trimming I (PAS_chr3_0535_ERNG_FLI_NG_sec_Cwh41p_complex)
   H2O + PAS_chr3_0535_G3M9 => D-Glucose + PAS_chr3_0535_G2M9  (endoplasmic reticulum)

13442. PAS_chr3_0535_ERNG_FLII_NG_Rot2p_complex ER Glycan trimming II (PAS_chr3_0535_ERNG_FLII_NG_sec_Rot2p_complex)
   H2O + PAS_chr3_0535_G2M9 => D-Glucose + PAS_chr3_0535_G1M9  (endoplasmic reticulum)

13443. PAS_chr3_0535_ERNG_FLIII_NG_Rot2p_complex ER Glycan trimming III (PAS_chr3_0535_ERNG_FLIII_NG_sec_Rot2p_complex)
   H2O + PAS_chr3_0535_G1M9 => D-Glucose + PAS_chr3_0535_M9  (endoplasmic reticulum)

13444. PAS_chr3_0535_ERNG_FLIV_NG_Mns1p_complex ER demanosylation I (PAS_chr3_0535_ERNG_FLIV_NG_sec_Mns1p_complex)
   H2O + PAS_chr3_0535_M9 => D-Mannose + PAS_chr3_0535_M8  (endoplasmic reticulum)

13445. PAS_chr3_0535_M8_COPII_TransM_ERGL1B_sec_Sec12p_Sar1p_Sec23p_Sec24p_Bet1p_Bos1p_complex Pre budding complex forming for soluble proteins (PAS_chr3_0535_COPII_TransM_ERGL1B_sec_Sec12p_Sar1p_Sec23p_Sec24p_Bet1p_Bos1p_complex)
   H2O + GTP + PAS_chr3_0535_M8 => Phosphate + H+ + GDP + PAS_chr3_0535_M8_COP_coated  (endoplasmic reticulum)

13446. PAS_chr3_0535_M8_COPII_TransM_ERGL1B_sec_Sec12p_Sar1p_Shl23p_Lst1p_Bet1p_Bos1p_complex Pre budding complex forming for soluble proteins (PAS_chr3_0535_COPII_TransM_ERGL1B_sec_Sec12p_Sar1p_Shl23p_Lst1p_Bet1p_Bos1p_complex)
   H2O + GTP + PAS_chr3_0535_M8 => Phosphate + H+ + GDP + PAS_chr3_0535_M8_COP_coated  (endoplasmic reticulum)

13447. PAS chr3 0535 M9 ERAD misfold sec Kar2p complex (PAS_chr3_0535_misfold_ERAD_sec_Kar2p_complex)
   10 ATP + 10 H2O + PAS_chr3_0535_M9 => 10 ADP + 10 Phosphate + 10 H+ + PAS_chr3_0535_M9_misf  (endoplasmic reticulum)

13448. PAS chr3 0535 M9 ERAD2B (PAS_chr3_0535_ERAD2B)
   PAS_chr3_0535_M9_misf => PAS_chr3_0535_M9_misf_G1  (endoplasmic reticulum)

13449. PAS_chr3_0535_M9_ER demanosylation_s_ERAD3A_sec_Mns1p_complex (PAS_chr3_0535_ERAD3A_sec_Mns1p_complex)
   H2O + PAS_chr3_0535_M9_misf_G1 => D-Mannose + PAS_chr3_0535_M9_misf_G2  (endoplasmic reticulum)

13450. PAS_chr3_0535_M9_ERNG_FL_NG_Htm1p_Pdi1P complex ER demanosylation (PAS_chr3_0535_ERAD4A_sec_Mnl1p_Pdi1p_complex)
   H2O + PAS_chr3_0535_M9_misf_G2 => D-Mannose + PAS_chr3_0535_M9_misf_G3  (endoplasmic reticulum)

13451. PAS chr3 0535 M9 GPImisfoldII (PAS_chr3_0535_ERAD5B)
   PAS_chr3_0535_M9_misf_G3 => PAS_chr3_0535_M9_misf_G4  (endoplasmic reticulum)

13452. PAS chr3 0535 M9 sec Ubc6p Ubc7p Hrd1p Hrd3p Der1p complex (PAS_chr3_0535_ERADM_sec_Ubc6p_Ubc7p_Hrd1p_Hrd3p_Der1p_complex)
   PAS_chr3_0535_M9_misf_G4 => PAS_chr3_0535_M9_misf_G5  (endoplasmic reticulum)

13453. PAS chr3 0535 M9 ERADM2 sec Ubc6p Ubc7p Doa10p complex (PAS_chr3_0535_ERADM2_sec_Ubc6p_Ubc7p_Doa10p_complex)
   PAS_chr3_0535_M9_misf_G4 => PAS_chr3_0535_M9_misf_G5  (endoplasmic reticulum)

13454. PAS chr3 0535 M9 cycle accumulation (PAS_chr3_0535_cycle_accumulation)
   PAS_chr3_0535_M9_misf => PAS_chr3_0535_M9_misf2  (endoplasmic reticulum)

13455. PAS chr3 0535 M9 cycle accumulation sec acc kar2p complex (PAS_chr3_0535_cycle_accumulation_sec_acc_Kar2p_complex)
   100 ATP + 100 H2O + PAS_chr3_0535_M9_misf2 => 100 ADP + 100 Phosphate + 100 H+ + PAS_chr3_0535_M9_misfolding_acc  (endoplasmic reticulum)

13456. PAS_chr3_0552 signal peptide recognition (PAS_chr3_0552_co_translation_TC_sec_SRPC_complex)
   PAS_chr3_0552_peptide => PAS_chr3_0552_translocate_1  (cytoplasm)

13457. PAS_chr3_0552 signal peptide recognition (PAS_chr3_0552_co_translation_TC_sec_SRC_complex)
   PAS_chr3_0552_translocate_1 => PAS_chr3_0552_translocate_2  (cytoplasm)

13458. Biding of PAS_chr3_0552-SRPC-SRC to the translocator SEC61C SRCPC and SRC dissociation (PAS_chr3_0552_co_translation_TC_sec_SEC61C_complex)
   2 H2O + 2 GTP + PAS_chr3_0552_translocate_2 => H+ + 2 Phosphate + 2 GDP + PAS_chr3_0552_translocate_3  (cytoplasm)

13459. Biding of PAS_chr3_0552-SRPC-SRC to the translocator SEC61C alternative SRCPC and SRC dissociation (PAS_chr3_0552_co_translation_TC_sec_SSH1C_complex)
   2 H2O + 2 GTP + PAS_chr3_0552_translocate_2 => H+ + 2 Phosphate + 2 GDP + PAS_chr3_0552_translocate_3  (cytoplasm)

13460. PAS_chr3_0552_ERNG_NG_OSTC_complex ER N-glycosylation (PAS_chr3_0552_ERNG_NG_sec_OSTC_complex)
   2 (Glc)3(GlcNAc)2(Man)9(PP-Dol)1 + PAS_chr3_0552 => 2 Dolichyl phosphate + PAS_chr3_0552_G3M9  (endoplasmic reticulum)

13461. PAS_chr3_0552_ERNG_FLI_NG_Cwh41p_complex ER Glycan trimming I (PAS_chr3_0552_ERNG_FLI_NG_sec_Cwh41p_complex)
   2 H2O + PAS_chr3_0552_G3M9 => 2 D-Glucose + PAS_chr3_0552_G2M9  (endoplasmic reticulum)

13462. PAS_chr3_0552_ERNG_FLII_NG_Rot2p_complex ER Glycan trimming II (PAS_chr3_0552_ERNG_FLII_NG_sec_Rot2p_complex)
   2 H2O + PAS_chr3_0552_G2M9 => 2 D-Glucose + PAS_chr3_0552_G1M9  (endoplasmic reticulum)

13463. PAS_chr3_0552_ERNG_FLIII_NG_Rot2p_complex ER Glycan trimming III (PAS_chr3_0552_ERNG_FLIII_NG_sec_Rot2p_complex)
   2 H2O + PAS_chr3_0552_G1M9 => 2 D-Glucose + PAS_chr3_0552_M9  (endoplasmic reticulum)

13464. PAS_chr3_0552_ERNG_FLIV_NG_Mns1p_complex ER demanosylation I (PAS_chr3_0552_ERNG_FLIV_NG_sec_Mns1p_complex)
   2 H2O + PAS_chr3_0552_M9 => 2 D-Mannose + PAS_chr3_0552_M8  (endoplasmic reticulum)

13465. PAS_chr3_0552_M8_COPII_TransM_ERGL1B_sec_Sec12p_Sar1p_Sec23p_Sec24p_Bet1p_Bos1p_complex Pre budding complex forming for soluble proteins (PAS_chr3_0552_COPII_TransM_ERGL1B_sec_Sec12p_Sar1p_Sec23p_Sec24p_Bet1p_Bos1p_complex)
   H2O + GTP + PAS_chr3_0552_M8 => Phosphate + H+ + GDP + PAS_chr3_0552_M8_COP_coated  (endoplasmic reticulum)

13466. PAS_chr3_0552_M8_COPII_TransM_ERGL1B_sec_Sec12p_Sar1p_Shl23p_Lst1p_Bet1p_Bos1p_complex Pre budding complex forming for soluble proteins (PAS_chr3_0552_COPII_TransM_ERGL1B_sec_Sec12p_Sar1p_Shl23p_Lst1p_Bet1p_Bos1p_complex)
   H2O + GTP + PAS_chr3_0552_M8 => Phosphate + H+ + GDP + PAS_chr3_0552_M8_COP_coated  (endoplasmic reticulum)

13467. PAS chr3 0552 M9 ERAD misfold sec Kar2p complex (PAS_chr3_0552_misfold_ERAD_sec_Kar2p_complex)
   8 ATP + 8 H2O + PAS_chr3_0552_M9 => 8 ADP + 8 Phosphate + 8 H+ + PAS_chr3_0552_M9_misf  (endoplasmic reticulum)

13468. PAS chr3 0552 M9 ERAD2B (PAS_chr3_0552_ERAD2B)
   PAS_chr3_0552_M9_misf => PAS_chr3_0552_M9_misf_G1  (endoplasmic reticulum)

13469. PAS_chr3_0552_M9_ER demanosylation_s_ERAD3A_sec_Mns1p_complex (PAS_chr3_0552_ERAD3A_sec_Mns1p_complex)
   2 H2O + PAS_chr3_0552_M9_misf_G1 => 2 D-Mannose + PAS_chr3_0552_M9_misf_G2  (endoplasmic reticulum)

13470. PAS_chr3_0552_M9_ERNG_FL_NG_Htm1p_Pdi1P complex ER demanosylation (PAS_chr3_0552_ERAD4A_sec_Mnl1p_Pdi1p_complex)
   2 H2O + PAS_chr3_0552_M9_misf_G2 => 2 D-Mannose + PAS_chr3_0552_M9_misf_G3  (endoplasmic reticulum)

13471. PAS chr3 0552 M9 GPImisfoldII (PAS_chr3_0552_ERAD5B)
   PAS_chr3_0552_M9_misf_G3 => PAS_chr3_0552_M9_misf_G4  (endoplasmic reticulum)

13472. PAS chr3 0552 M9 sec Ubc6p Ubc7p Hrd1p Hrd3p Der1p complex (PAS_chr3_0552_ERADM_sec_Ubc6p_Ubc7p_Hrd1p_Hrd3p_Der1p_complex)
   PAS_chr3_0552_M9_misf_G4 => PAS_chr3_0552_M9_misf_G5  (endoplasmic reticulum)

13473. PAS chr3 0552 M9 ERADM2 sec Ubc6p Ubc7p Doa10p complex (PAS_chr3_0552_ERADM2_sec_Ubc6p_Ubc7p_Doa10p_complex)
   PAS_chr3_0552_M9_misf_G4 => PAS_chr3_0552_M9_misf_G5  (endoplasmic reticulum)

13474. PAS chr3 0552 M9 cycle accumulation (PAS_chr3_0552_cycle_accumulation)
   PAS_chr3_0552_M9_misf => PAS_chr3_0552_M9_misf2  (endoplasmic reticulum)

13475. PAS chr3 0552 M9 cycle accumulation sec acc kar2p complex (PAS_chr3_0552_cycle_accumulation_sec_acc_Kar2p_complex)
   80 ATP + 80 H2O + PAS_chr3_0552_M9_misf2 => 80 ADP + 80 Phosphate + 80 H+ + PAS_chr3_0552_M9_misfolding_acc  (endoplasmic reticulum)

13476. PAS_chr3_0561_Post_translation_PSTA_sec_RAC_complex
   PAS_chr3_0561_peptide => PAS_chr3_0561_translocate_1  (cytoplasm)

13477. PAS_chr3_0561_Post_translation_PSTA_sec_Ssa1_Ydj1_Snl1_complex
   H2O + ATP + PAS_chr3_0561_translocate_1 => H+ + Phosphate + ADP + PAS_chr3_0561_translocate_2  (cytoplasm)

13478. PAS_chr3_0561_Post_translation_PSTA_sec_SEC61SEC63C_complex
   PAS_chr3_0561_translocate_2 => PAS_chr3_0561_translocate_3  (cytoplasm)

13479. PAS_chr3_0561_ERNG_NG_OSTC_complex ER N-glycosylation (PAS_chr3_0561_ERNG_NG_sec_OSTC_complex)
   3 (Glc)3(GlcNAc)2(Man)9(PP-Dol)1 + PAS_chr3_0561 => 3 Dolichyl phosphate + PAS_chr3_0561_G3M9  (endoplasmic reticulum)

13480. PAS_chr3_0561_ERNG_FLI_NG_Cwh41p_complex ER Glycan trimming I (PAS_chr3_0561_ERNG_FLI_NG_sec_Cwh41p_complex)
   3 H2O + PAS_chr3_0561_G3M9 => 3 D-Glucose + PAS_chr3_0561_G2M9  (endoplasmic reticulum)

13481. PAS_chr3_0561_ERNG_FLII_NG_Rot2p_complex ER Glycan trimming II (PAS_chr3_0561_ERNG_FLII_NG_sec_Rot2p_complex)
   3 H2O + PAS_chr3_0561_G2M9 => 3 D-Glucose + PAS_chr3_0561_G1M9  (endoplasmic reticulum)

13482. PAS_chr3_0561_ERNG_FLIII_NG_Rot2p_complex ER Glycan trimming III (PAS_chr3_0561_ERNG_FLIII_NG_sec_Rot2p_complex)
   3 H2O + PAS_chr3_0561_G1M9 => 3 D-Glucose + PAS_chr3_0561_M9  (endoplasmic reticulum)

13483. PAS_chr3_0561_ERNG_FLIV_NG_Mns1p_complex ER demanosylation I (PAS_chr3_0561_ERNG_FLIV_NG_sec_Mns1p_complex)
   3 H2O + PAS_chr3_0561_M9 => 3 D-Mannose + PAS_chr3_0561_M8  (endoplasmic reticulum)

13484. PAS_chr3_0561_M8_COPII_TransM_ERGL1B_sec_Sec12p_Sar1p_Sec23p_Sec24p_Bet1p_Bos1p_complex Pre budding complex forming for soluble proteins (PAS_chr3_0561_COPII_TransM_ERGL1B_sec_Sec12p_Sar1p_Sec23p_Sec24p_Bet1p_Bos1p_complex)
   H2O + GTP + PAS_chr3_0561_M8 => Phosphate + H+ + GDP + PAS_chr3_0561_M8_COP_coated  (endoplasmic reticulum)

13485. PAS_chr3_0561_M8_COPII_TransM_ERGL1B_sec_Sec12p_Sar1p_Shl23p_Lst1p_Bet1p_Bos1p_complex Pre budding complex forming for soluble proteins (PAS_chr3_0561_COPII_TransM_ERGL1B_sec_Sec12p_Sar1p_Shl23p_Lst1p_Bet1p_Bos1p_complex)
   H2O + GTP + PAS_chr3_0561_M8 => Phosphate + H+ + GDP + PAS_chr3_0561_M8_COP_coated  (endoplasmic reticulum)

13486. PAS chr3 0561 M9 ERAD misfold sec Kar2p complex (PAS_chr3_0561_misfold_ERAD_sec_Kar2p_complex)
   16 ATP + 16 H2O + PAS_chr3_0561_M9 => 16 ADP + 16 Phosphate + 16 H+ + PAS_chr3_0561_M9_misf  (endoplasmic reticulum)

13487. PAS chr3 0561 M9 ERAD2B (PAS_chr3_0561_ERAD2B)
   PAS_chr3_0561_M9_misf => PAS_chr3_0561_M9_misf_G1  (endoplasmic reticulum)

13488. PAS_chr3_0561_M9_ER demanosylation_s_ERAD3A_sec_Mns1p_complex (PAS_chr3_0561_ERAD3A_sec_Mns1p_complex)
   3 H2O + PAS_chr3_0561_M9_misf_G1 => 3 D-Mannose + PAS_chr3_0561_M9_misf_G2  (endoplasmic reticulum)

13489. PAS_chr3_0561_M9_ERNG_FL_NG_Htm1p_Pdi1P complex ER demanosylation (PAS_chr3_0561_ERAD4A_sec_Mnl1p_Pdi1p_complex)
   3 H2O + PAS_chr3_0561_M9_misf_G2 => 3 D-Mannose + PAS_chr3_0561_M9_misf_G3  (endoplasmic reticulum)

13490. PAS chr3 0561 M9 GPImisfoldII (PAS_chr3_0561_ERAD5B)
   PAS_chr3_0561_M9_misf_G3 => PAS_chr3_0561_M9_misf_G4  (endoplasmic reticulum)

13491. PAS chr3 0561 M9 sec Ubc6p Ubc7p Hrd1p Hrd3p Der1p complex (PAS_chr3_0561_ERADM_sec_Ubc6p_Ubc7p_Hrd1p_Hrd3p_Der1p_complex)
   PAS_chr3_0561_M9_misf_G4 => PAS_chr3_0561_M9_misf_G5  (endoplasmic reticulum)

13492. PAS chr3 0561 M9 ERADM2 sec Ubc6p Ubc7p Doa10p complex (PAS_chr3_0561_ERADM2_sec_Ubc6p_Ubc7p_Doa10p_complex)
   PAS_chr3_0561_M9_misf_G4 => PAS_chr3_0561_M9_misf_G5  (endoplasmic reticulum)

13493. PAS chr3 0561 M9 cycle accumulation (PAS_chr3_0561_cycle_accumulation)
   PAS_chr3_0561_M9_misf => PAS_chr3_0561_M9_misf2  (endoplasmic reticulum)

13494. PAS chr3 0561 M9 cycle accumulation sec acc kar2p complex (PAS_chr3_0561_cycle_accumulation_sec_acc_Kar2p_complex)
   160 ATP + 160 H2O + PAS_chr3_0561_M9_misf2 => 160 ADP + 160 Phosphate + 160 H+ + PAS_chr3_0561_M9_misfolding_acc  (endoplasmic reticulum)

13495. PAS_chr3_0566 folding into c (PAS_chr3_0566_folding_c)
   PAS_chr3_0566_peptide => PAS_chr3_0566_folding  (cytoplasm)

13496. PAS_chr3_0566 Misfolding (PAS_chr3_0566_misfold_c)
   PAS_chr3_0566_folding => PAS_chr3_0566_misfolding  (cytoplasm)

13497. PAS_chr3_0566 Misfolding (PAS_chr3_0566_degradation_misfolding_c)
   PAS_chr3_0566_misfolding => PAS_chr3_0566_subunit  (cytoplasm)

13498. r_PAS_chr3_0566_subunit_degradation
   507 H2O + 507 ATP + PAS_chr3_0566_subunit => 507 H+ + 507 Phosphate + 12 L-Glutamine + 25 L-Glutamate + 507 ADP + 6 L-Methionine + 32 L-Serine + 36 L-Alanine + 18 L-Aspartate + 30 Glycine + 20 L-Asparagine + 11 L-Arginine + 2 L-Tryptophan + 16 L-Phenylalanine + 27 L-Lysine + 14 L-Tyrosine + 20 L-Threonine + L-Cysteine + 37 L-Leucine + 9 L-Histidine + 35 L-Valine + 15 L-Proline + 25 L-Isoleucine  (cytoplasm)

13499. PAS_chr3_0569 folding into c (PAS_chr3_0569_folding_c)
   PAS_chr3_0569_peptide => PAS_chr3_0569_folding  (cytoplasm)

13500. PAS_chr3_0569 Misfolding (PAS_chr3_0569_misfold_c)
   PAS_chr3_0569_folding => PAS_chr3_0569_misfolding  (cytoplasm)

13501. PAS_chr3_0569 Misfolding (PAS_chr3_0569_degradation_misfolding_c)
   PAS_chr3_0569_misfolding => PAS_chr3_0569_subunit  (cytoplasm)

13502. r_PAS_chr3_0569_subunit_degradation
   877 H2O + 877 ATP + PAS_chr3_0569_subunit => 877 H+ + 877 Phosphate + 22 L-Glutamine + 39 L-Glutamate + 877 ADP + 13 L-Methionine + 43 L-Serine + 38 L-Alanine + 30 L-Aspartate + 59 Glycine + 39 L-Asparagine + 30 L-Arginine + 6 L-Tryptophan + 34 L-Phenylalanine + 38 L-Lysine + 31 L-Tyrosine + 44 L-Threonine + 8 L-Cysteine + 74 L-Leucine + 16 L-Histidine + 49 L-Valine + 30 L-Proline + 33 L-Isoleucine  (cytoplasm)

13503. PAS_chr3_0579_Post_translation_PSTA_sec_RAC_complex
   PAS_chr3_0579_peptide => PAS_chr3_0579_translocate_1  (cytoplasm)

13504. PAS_chr3_0579_Post_translation_PSTA_sec_Ssa1_Ydj1_Snl1_complex
   H2O + ATP + PAS_chr3_0579_translocate_1 => H+ + Phosphate + ADP + PAS_chr3_0579_translocate_2  (cytoplasm)

13505. PAS_chr3_0579_Post_translation_PSTA_sec_SEC61SEC63C_complex
   PAS_chr3_0579_translocate_2 => PAS_chr3_0579_translocate_3  (cytoplasm)

13506. PAS_chr3_0579_ERNG_NG_OSTC_complex ER N-glycosylation (PAS_chr3_0579_ERNG_NG_sec_OSTC_complex)
   2 (Glc)3(GlcNAc)2(Man)9(PP-Dol)1 + PAS_chr3_0579 => 2 Dolichyl phosphate + PAS_chr3_0579_G3M9  (endoplasmic reticulum)

13507. PAS_chr3_0579_ERNG_FLI_NG_Cwh41p_complex ER Glycan trimming I (PAS_chr3_0579_ERNG_FLI_NG_sec_Cwh41p_complex)
   2 H2O + PAS_chr3_0579_G3M9 => 2 D-Glucose + PAS_chr3_0579_G2M9  (endoplasmic reticulum)

13508. PAS_chr3_0579_ERNG_FLII_NG_Rot2p_complex ER Glycan trimming II (PAS_chr3_0579_ERNG_FLII_NG_sec_Rot2p_complex)
   2 H2O + PAS_chr3_0579_G2M9 => 2 D-Glucose + PAS_chr3_0579_G1M9  (endoplasmic reticulum)

13509. PAS_chr3_0579_ERNG_FLIII_NG_Rot2p_complex ER Glycan trimming III (PAS_chr3_0579_ERNG_FLIII_NG_sec_Rot2p_complex)
   2 H2O + PAS_chr3_0579_G1M9 => 2 D-Glucose + PAS_chr3_0579_M9  (endoplasmic reticulum)

13510. PAS_chr3_0579_ERNG_FLIV_NG_Mns1p_complex ER demanosylation I (PAS_chr3_0579_ERNG_FLIV_NG_sec_Mns1p_complex)
   2 H2O + PAS_chr3_0579_M9 => 2 D-Mannose + PAS_chr3_0579_M8  (endoplasmic reticulum)

13511. PAS_chr3_0579_M8_s_COPII_normal_ERGL1A_sec_Sec12p_Sar1p_Sec23p_Sec24p_Erv29p_Bet1p_Bos1p_complex Pre budding complex forming for soluble proteins (PAS_chr3_0579_COPII_normal_ERGL1A_sec_Sec12p_Sar1p_Sec23p_Sec24p_Erv29p_Bet1p_Bos1p_complex)
   H2O + GTP + PAS_chr3_0579_M8 => Phosphate + H+ + GDP + PAS_chr3_0579_M8_COP_coated  (endoplasmic reticulum)

13512. PAS_chr3_0579_M8_s_COPII_normal_ERGL1A_sec_Sec12p_Sar1p_Shl23p_Lst1p_Erv29p_Bet1p_Bos1p_complex Pre budding complex forming for soluble proteins (PAS_chr3_0579_COPII_normal_ERGL1A_sec_Sec12p_Sar1p_Shl23p_Lst1p_Erv29p_Bet1p_Bos1p_complex)
   H2O + GTP + PAS_chr3_0579_M8 => Phosphate + H+ + GDP + PAS_chr3_0579_M8_COP_coated  (endoplasmic reticulum)

13513. PAS chr3 0579 M9 ERAD misfold sec Kar2p complex (PAS_chr3_0579_misfold_ERAD_sec_Kar2p_complex)
   17 ATP + 17 H2O + PAS_chr3_0579_M9 => 17 ADP + 17 Phosphate + 17 H+ + PAS_chr3_0579_M9_misf  (endoplasmic reticulum)

13514. PAS chr3 0579 M9 ERAD2B (PAS_chr3_0579_ERAD2B)
   PAS_chr3_0579_M9_misf => PAS_chr3_0579_M9_misf_G1  (endoplasmic reticulum)

13515. PAS_chr3_0579_M9_ER demanosylation_s_ERAD3A_sec_Mns1p_complex (PAS_chr3_0579_ERAD3A_sec_Mns1p_complex)
   2 H2O + PAS_chr3_0579_M9_misf_G1 => 2 D-Mannose + PAS_chr3_0579_M9_misf_G2  (endoplasmic reticulum)

13516. PAS_chr3_0579_M9_ERNG_FL_NG_Htm1p_Pdi1P complex ER demanosylation (PAS_chr3_0579_ERAD4A_sec_Mnl1p_Pdi1p_complex)
   2 H2O + PAS_chr3_0579_M9_misf_G2 => 2 D-Mannose + PAS_chr3_0579_M9_misf_G3  (endoplasmic reticulum)

13517. PAS chr3 0579 M9 GPImisfoldII (PAS_chr3_0579_ERAD5B)
   PAS_chr3_0579_M9_misf_G3 => PAS_chr3_0579_M9_misf_G4  (endoplasmic reticulum)

13518. PAS_chr3_0579_M9_Survaliancecplx formation of misfoled protein_Yos9p_Hrd3p_Hrd1p_Usa1p_Der1p (PAS_chr3_0579_ERADL_sec_Ubc6p_Ubc7p_Yos9p_Hrd1p_Hrd3p_Der1p_Usa1p_complex)
   PAS_chr3_0579_M9_misf_G4 => PAS_chr3_0579_M9_misf_G5  (endoplasmic reticulum)

13519. PAS chr3 0579 M9 cycle accumulation (PAS_chr3_0579_cycle_accumulation)
   PAS_chr3_0579_M9_misf => PAS_chr3_0579_M9_misf2  (endoplasmic reticulum)

13520. PAS chr3 0579 M9 cycle accumulation sec acc kar2p complex (PAS_chr3_0579_cycle_accumulation_sec_acc_Kar2p_complex)
   170 ATP + 170 H2O + PAS_chr3_0579_M9_misf2 => 170 ADP + 170 Phosphate + 170 H+ + PAS_chr3_0579_M9_misfolding_acc  (endoplasmic reticulum)

13521. PAS_chr3_0591 folding into c (PAS_chr3_0591_folding_c)
   PAS_chr3_0591_peptide => PAS_chr3_0591_folding  (cytoplasm)

13522. PAS_chr3_0591 Misfolding (PAS_chr3_0591_misfold_c)
   PAS_chr3_0591_folding => PAS_chr3_0591_misfolding  (cytoplasm)

13523. PAS_chr3_0591 Misfolding (PAS_chr3_0591_degradation_misfolding_c)
   PAS_chr3_0591_misfolding => PAS_chr3_0591_subunit  (cytoplasm)

13524. r_PAS_chr3_0591_subunit_degradation
   488 H2O + 488 ATP + PAS_chr3_0591_subunit => 488 H+ + 488 Phosphate + 14 L-Glutamine + 21 L-Glutamate + 488 ADP + 12 L-Methionine + 36 L-Serine + 23 L-Alanine + 19 L-Aspartate + 32 Glycine + 16 L-Asparagine + 13 L-Arginine + 2 L-Tryptophan + 17 L-Phenylalanine + 20 L-Lysine + 11 L-Tyrosine + 25 L-Threonine + 8 L-Cysteine + 33 L-Leucine + 7 L-Histidine + 26 L-Valine + 14 L-Proline + 28 L-Isoleucine  (cytoplasm)

13525. PAS_chr3_0597_Post_translation_PSTA_sec_RAC_complex
   PAS_chr3_0597_peptide => PAS_chr3_0597_translocate_1  (cytoplasm)

13526. PAS_chr3_0597_Post_translation_PSTA_sec_Ssa1_Ydj1_Snl1_complex
   H2O + ATP + PAS_chr3_0597_translocate_1 => H+ + Phosphate + ADP + PAS_chr3_0597_translocate_2  (cytoplasm)

13527. PAS_chr3_0597_Post_translation_PSTA_sec_SEC61SEC63C_complex
   PAS_chr3_0597_translocate_2 => PAS_chr3_0597_translocate_3  (cytoplasm)

13528. PAS_chr3_0602_Post_translation_PSTA_sec_RAC_complex
   PAS_chr3_0602_peptide => PAS_chr3_0602_translocate_1  (cytoplasm)

13529. PAS_chr3_0602_Post_translation_PSTA_sec_Ssa1_Ydj1_Snl1_complex
   H2O + ATP + PAS_chr3_0602_translocate_1 => H+ + Phosphate + ADP + PAS_chr3_0602_translocate_2  (cytoplasm)

13530. PAS_chr3_0602_Post_translation_PSTA_sec_SEC61SEC63C_complex
   PAS_chr3_0602_translocate_2 => PAS_chr3_0602_translocate_3  (cytoplasm)

13531. PAS_chr3_0604 folding into c (PAS_chr3_0604_folding_c)
   PAS_chr3_0604_peptide => PAS_chr3_0604_folding  (cytoplasm)

13532. PAS_chr3_0604 Misfolding (PAS_chr3_0604_misfold_c)
   PAS_chr3_0604_folding => PAS_chr3_0604_misfolding  (cytoplasm)

13533. PAS_chr3_0604 Misfolding (PAS_chr3_0604_degradation_misfolding_c)
   PAS_chr3_0604_misfolding => PAS_chr3_0604_subunit  (cytoplasm)

13534. r_PAS_chr3_0604_subunit_degradation
   443 H2O + 443 ATP + PAS_chr3_0604_subunit => 443 H+ + 443 Phosphate + 14 L-Glutamine + 28 L-Glutamate + 443 ADP + 4 L-Methionine + 32 L-Serine + 19 L-Alanine + 16 L-Aspartate + 23 Glycine + 20 L-Asparagine + 10 L-Arginine + 2 L-Tryptophan + 8 L-Phenylalanine + 17 L-Lysine + 12 L-Tyrosine + 21 L-Threonine + 6 L-Cysteine + 32 L-Leucine + 6 L-Histidine + 29 L-Valine + 14 L-Proline + 29 L-Isoleucine  (cytoplasm)

13535. PAS_chr3_0606 folding into c (PAS_chr3_0606_folding_c)
   PAS_chr3_0606_peptide => PAS_chr3_0606_folding  (cytoplasm)

13536. PAS_chr3_0606 Misfolding (PAS_chr3_0606_misfold_c)
   PAS_chr3_0606_folding => PAS_chr3_0606_misfolding  (cytoplasm)

13537. PAS_chr3_0606 Misfolding (PAS_chr3_0606_degradation_misfolding_c)
   PAS_chr3_0606_misfolding => PAS_chr3_0606_subunit  (cytoplasm)

13538. r_PAS_chr3_0606_subunit_degradation
   2750 H2O + 2750 ATP + PAS_chr3_0606_subunit => 2750 H+ + 2750 Phosphate + 72 L-Glutamine + 126 L-Glutamate + 2750 ADP + 39 L-Methionine + 198 L-Serine + 93 L-Alanine + 138 L-Aspartate + 88 Glycine + 120 L-Asparagine + 89 L-Arginine + 24 L-Tryptophan + 128 L-Phenylalanine + 137 L-Lysine + 67 L-Tyrosine + 121 L-Threonine + 31 L-Cysteine + 260 L-Leucine + 51 L-Histidine + 104 L-Valine + 69 L-Proline + 162 L-Isoleucine  (cytoplasm)

13539. PAS_chr3_0620_Post_translation_PSTA_sec_RAC_complex
   PAS_chr3_0620_peptide => PAS_chr3_0620_translocate_1  (cytoplasm)

13540. PAS_chr3_0620_Post_translation_PSTA_sec_Ssa1_Ydj1_Snl1_complex
   H2O + ATP + PAS_chr3_0620_translocate_1 => H+ + Phosphate + ADP + PAS_chr3_0620_translocate_2  (cytoplasm)

13541. PAS_chr3_0620_Post_translation_PSTA_sec_SEC61SEC63C_complex
   PAS_chr3_0620_translocate_2 => PAS_chr3_0620_translocate_3  (cytoplasm)

13542. PAS_chr3_0630 folding into c (PAS_chr3_0630_folding_c)
   PAS_chr3_0630_peptide => PAS_chr3_0630_folding  (cytoplasm)

13543. PAS_chr3_0630 Misfolding (PAS_chr3_0630_misfold_c)
   PAS_chr3_0630_folding => PAS_chr3_0630_misfolding  (cytoplasm)

13544. PAS_chr3_0630 Misfolding (PAS_chr3_0630_degradation_misfolding_c)
   PAS_chr3_0630_misfolding => PAS_chr3_0630_subunit  (cytoplasm)

13545. r_PAS_chr3_0630_subunit_degradation
   371 H2O + 371 ATP + PAS_chr3_0630_subunit => 371 H+ + 371 Phosphate + 13 L-Glutamine + 21 L-Glutamate + 371 ADP + 6 L-Methionine + 20 L-Serine + 8 L-Alanine + 17 L-Aspartate + 8 Glycine + 18 L-Asparagine + 12 L-Arginine + 5 L-Tryptophan + 12 L-Phenylalanine + 21 L-Lysine + 10 L-Tyrosine + 16 L-Threonine + 4 L-Cysteine + 36 L-Leucine + 12 L-Histidine + 11 L-Valine + 12 L-Proline + 25 L-Isoleucine  (cytoplasm)

13546. PAS_chr3_0634 folding into c (PAS_chr3_0634_folding_c)
   PAS_chr3_0634_peptide => PAS_chr3_0634_folding  (cytoplasm)

13547. PAS_chr3_0634 Misfolding (PAS_chr3_0634_misfold_c)
   PAS_chr3_0634_folding => PAS_chr3_0634_misfolding  (cytoplasm)

13548. PAS_chr3_0634 Misfolding (PAS_chr3_0634_degradation_misfolding_c)
   PAS_chr3_0634_misfolding => PAS_chr3_0634_subunit  (cytoplasm)

13549. r_PAS_chr3_0634_subunit_degradation
   536 H2O + 536 ATP + PAS_chr3_0634_subunit => 536 H+ + 536 Phosphate + 11 L-Glutamine + 31 L-Glutamate + 536 ADP + 14 L-Methionine + 30 L-Serine + 40 L-Alanine + 25 L-Aspartate + 38 Glycine + 15 L-Asparagine + 13 L-Arginine + L-Tryptophan + 15 L-Phenylalanine + 27 L-Lysine + 18 L-Tyrosine + 14 L-Threonine + 7 L-Cysteine + 28 L-Leucine + 13 L-Histidine + 23 L-Valine + 22 L-Proline + 29 L-Isoleucine  (cytoplasm)

13550. PAS_chr3_0646 folding into c (PAS_chr3_0646_folding_c)
   PAS_chr3_0646_peptide => PAS_chr3_0646_folding  (cytoplasm)

13551. PAS_chr3_0646 Misfolding (PAS_chr3_0646_misfold_c)
   PAS_chr3_0646_folding => PAS_chr3_0646_misfolding  (cytoplasm)

13552. PAS_chr3_0646 Misfolding (PAS_chr3_0646_degradation_misfolding_c)
   PAS_chr3_0646_misfolding => PAS_chr3_0646_subunit  (cytoplasm)

13553. r_PAS_chr3_0646_subunit_degradation
   2215 H2O + 2215 ATP + PAS_chr3_0646_subunit => 2215 H+ + 2215 Phosphate + 77 L-Glutamine + 127 L-Glutamate + 2215 ADP + 32 L-Methionine + 159 L-Serine + 86 L-Alanine + 124 L-Aspartate + 82 Glycine + 85 L-Asparagine + 121 L-Arginine + 29 L-Tryptophan + 65 L-Phenylalanine + 128 L-Lysine + 52 L-Tyrosine + 85 L-Threonine + 8 L-Cysteine + 141 L-Leucine + 47 L-Histidine + 90 L-Valine + 71 L-Proline + 96 L-Isoleucine  (cytoplasm)

13554. PAS_chr3_0648 folding into c (PAS_chr3_0648_folding_c)
   PAS_chr3_0648_peptide => PAS_chr3_0648_folding  (cytoplasm)

13555. PAS_chr3_0648 Misfolding (PAS_chr3_0648_misfold_c)
   PAS_chr3_0648_folding => PAS_chr3_0648_misfolding  (cytoplasm)

13556. PAS_chr3_0648 Misfolding (PAS_chr3_0648_degradation_misfolding_c)
   PAS_chr3_0648_misfolding => PAS_chr3_0648_subunit  (cytoplasm)

13557. r_PAS_chr3_0648_subunit_degradation
   448 H2O + 448 ATP + PAS_chr3_0648_subunit => 448 H+ + 448 Phosphate + 10 L-Glutamine + 19 L-Glutamate + 448 ADP + 12 L-Methionine + 18 L-Serine + 40 L-Alanine + 18 L-Aspartate + 29 Glycine + 17 L-Asparagine + 14 L-Arginine + 2 L-Tryptophan + 15 L-Phenylalanine + 20 L-Lysine + 7 L-Tyrosine + 23 L-Threonine + 5 L-Cysteine + 31 L-Leucine + 7 L-Histidine + 32 L-Valine + 13 L-Proline + 14 L-Isoleucine  (cytoplasm)

13558. PAS_chr3_0649_Post_translation_PSTA_sec_RAC_complex
   PAS_chr3_0649_peptide => PAS_chr3_0649_translocate_1  (cytoplasm)